Fischerella-sp-NIES-3754 (paromita98/RECONSTRUCTION-OF-GENOME-SCALE-METABOLIC-MODEL): phytate degradation I
Organism: an organism or community that the file does not name
4 reactions and 2 genes.

1. myo-Inositol-hexakisphosphate 3-phosphohydrolase, EC 3.1.3.8
   H2O + Phytate -> Phosphate + H+ + Inositol 1,2,4,5,6-pentakisphosphate  (cytosol)
   Genes: NZ_AP017305_1_3216637_3217638
   KEGG R03371; MetaNetX MNXR108127

2. myo-inositol-hexakisphosphate 4-phosphohydrolase, EC 3.1.3.62, 3.1.3.26
   H2O + Phytate -> Phosphate + H+ + Inositol 1,2,3,5,6-pentakisphosphate  (cytosol)
   Genes: NZ_AP017305_1_5693575_5691746
   KEGG R03372; MetaNetX MNXR101581

3. 3-phytase, extracellular, EC 3.1.3.8
   H2O + Phytate -> Phosphate + H+ + Inositol 1,3,4,5,6-pentakisphosphate  (cytosol)
   Genes: NZ_AP017305_1_3216637_3217638
   MetaNetX MNXR116600

4. myo-inositol-hexakisphosphate 4-phosphohydrolase, EC 3.1.3.62, 3.1.3.26
   H2O + Phytate -> Phosphate + 6 H+ + (1R,2R,3S,4R,5S,6S)-6-hydroxycyclohexane-1,2,3,4,5-pentayl pentakis(phosphate)  (cytosol)
   Genes: NZ_AP017305_1_5693575_5691746

Genes: NZ_AP017305_1_3216637_3217638, NZ_AP017305_1_5693575_5691746